Carbon fixation pathways in prokaryotes in Laribacter hongkongensis (strain HLHK9)
Subsystem of Path2Models BMID000000141110, a genome-scale metabolic model of Laribacter hongkongensis (strain HLHK9). It holds 28 reactions and 79 genes.
The model assigns no subsystems; reactions are grouped by the KEGG pathway of their KEGG reaction, so a group may be only a fragment of its pathway. Arrows are two-way because the pipeline did not curate directions.

1. Succinate:CoA ligase (ADP-forming) (MNXR4958_i), EC 6.2.1.4, 6.2.1.5
   ADP + phosphate + succinyl-CoA(5-) ⇌ CoA + succinate(2-) + ATP  (intracellular)
   Genes: LHK_02411 or LHK_02412
   KEGG R00405

2. Succinate:(acceptor) oxidoreductase (MNXR55430_i), EC 1.3.5.1, 1.3.99.1
   H(+) + succinate(2-) + FAD ⇌ H(+) + FADH2 + fumarate(2-)  (intracellular)
   Genes: LHK_02340 or LHK_02341 or LHK_02342 or LHK_02418 or LHK_02419 or LHK_02420 or LHK_02421
   KEGG R00408

3. (S)-malate hydro-lyase (fumarate-forming) (MNXR2338_i), EC 4.2.1.2
   H2O + fumarate(2-) ⇌ (S)-malate  (intracellular)
   Genes: LHK_00495 or LHK_02542 or MetaCyc_GHO5_502_MONOMER or MetaCyc_GHO5_2581_MONOMER
   KEGG R01082

4. (S)-malate:NAD+ oxidoreductase (MNXR3464_i), EC 1.1.1.299, 1.1.1.37, 1.1.1.38
   H(+) + NADH(2-) + oxaloacetate ⇌ NAD(+) + (S)-malate  (intracellular)
   Genes: LHK_02423 or MetaCyc_GHO5_743_MONOMER or MetaCyc_GHO5_2458_MONOMER
   KEGG R00342

5. succinyl-CoA:malate CoA-transferase (MNXR14596_i), EC 2.8.3.-
   succinyl-CoA(5-) + (S)-malate ⇌ (S)-malyl-CoA + succinate(2-)  (intracellular)
   Genes: LHK_02411 or LHK_02412
   KEGG R00406

6. (S)-3-Hydroxybutanoyl-CoA:NAD+ oxidoreductase (MNXR2899_i), EC 1.1.1.157, 1.1.1.211, 1.1.1.35
   H(+) + NADH(2-) + acetoacetyl-CoA(4-) ⇌ (S)-3-hydroxybutanoyl-CoA(4-) + NAD(+)  (intracellular)
   Genes: LHK_01609 or LHK_00208 or LHK_00989
   KEGG R01975

7. (S)-3-Hydroxybutanoyl-CoA hydro-lyase (MNXR1863_i), EC 4.2.1.-, 4.2.1.116, 4.2.1.17, 4.2.1.55
   H2O + crotonoyl-CoA(4-) ⇌ (S)-3-hydroxybutanoyl-CoA(4-)  (intracellular)
   Genes: MetaCyc_GHO5_1017_MONOMER
   KEGG R03026

8. 5-methyltetrahydrofolate:NAD+ oxidoreductase (MNXR3644_i), EC 1.5.1.20
   H(+) + NADH(2-) + (6R)-5,10-methylenetetrahydrofolate ⇌ 5-methyltetrahydrofolate(2-) + NAD(+)  (intracellular)
   Genes: LHK_00541 or MetaCyc_GHO5_549_MONOMER
   KEGG R07168

9. isocitrate hydro-lyase (cis-aconitate-forming) (MNXR30609_i), EC 4.2.1.3
   H2O + cis-aconitate(3-) ⇌ isocitrate(3-)  (intracellular)
   Genes: LHK_02151 or LHK_02153 or LHK_02309
   KEGG R01900

10. Isocitrate:NADP+ oxidoreductase (decarboxylating) (MNXR31729_i), EC 1.1.1.42
   CO(2) + 2-oxoglutarate + NADPH ⇌ NADP(+) + isocitrate(3-)  (intracellular)
   Genes: LHK_00368
   KEGG R00267

11. 3-hydroxypropionate:NADP+ oxidoreductase (MNXR8993_i), EC 1.1.1.-, 1.1.1.298
   H(+) + 3-oxopropanoate + NADPH ⇌ NADP(+) + 3-hydroxypropanoate  (intracellular)
   Genes: LHK_01953
   KEGG R09289

12. 3-oxopropanoate:NADP+ oxidoreductase (CoA-malonylating) (MNXR8994_i), EC 1.2.1.-, 1.2.1.18, 1.2.1.75
   H(+) + malonyl-CoA(5-) + NADPH ⇌ CoA + 3-oxopropanoate + NADP(+)  (intracellular)
   Genes: LHK_00216
   KEGG R00740

13. 5,10-methylenetetrahydrofolate:NADP+ oxidoreductase (MNXR3642_i), EC 1.5.1.5
   (6R)-5,10-methylenetetrahydrofolate + NADP(+) ⇌ (6R)-5,10-methenyltetrahydrofolate + NADPH  (intracellular)
   Genes: LHK_01018 or MetaCyc_GHO5_1045_MONOMER
   KEGG R01220

14. 5,10-Methenyltetrahydrofolate 5-hydrolase (decyclizing) (MNXR3641_i), EC 3.5.4.9, 6.3.4.3
   H2O + (6R)-5,10-methenyltetrahydrofolate ⇌ H(+) + 10-formyltetrahydrofolate(2-)  (intracellular)
   Genes: LHK_01018 or MetaCyc_GHO5_1045_MONOMER
   KEGG R01655

15. Formate:tetrahydrofolate ligase (ADP-forming) (MNXR2319_i), EC 3.5.4.9, 6.3.4.3
   ATP + formate + (6S)-5,6,7,8-tetrahydrofolate ⇌ 10-formyltetrahydrofolate(2-) + ADP + phosphate  (intracellular)
   Genes: LHK_02277 or LHK_00507 or LHK_00619 or LHK_03208 or MetaCyc_GHO5_2307_MONOMER
   KEGG R00943

16. formate:NADP+ oxidoreductase (MNXR6148_i), EC 1.2.1.2, 1.2.1.43
   formate + NADP(+) ⇌ CO(2) + NADPH  (intracellular)
   Genes: LHK_02330 or LHK_00284 or LHK_00801 or LHK_00802 or LHK_00803 or LHK_00804 or MetaCyc_GHO5_812_MONOMER or MetaCyc_GHO5_817_MONOMER
   KEGG R00134

17. phosphate:oxaloacetate carboxy-lyase (adding phosphate;phosphoenolpyruvate-forming) (MNXR4381_i), EC 4.1.1.31
   H(+) + oxaloacetate + phosphate ⇌ CO(2) + H2O + phosphoenolpyruvate  (intracellular)
   Genes: LHK_03137
   KEGG R00345

18. pyruvate:ferredoxin 2-oxidoreductase (CoA-acetylating) (MNXR56605_i), EC 1.2.7.-, 1.2.7.1
   H(+) + CO(2) + reduced ferredoxin + acetyl-CoA(4-) ⇌ CoA + oxidized ferredoxin + pyruvate  (intracellular)
   Genes: LHK_00131 or LHK_00132 or LHK_00133 or LHK_01492 or LHK_02269 or LHK_02270 or LHK_02271 or LHK_02413 or LHK_01443 or MetaCyc_GHO5_1473_MONOMER
   KEGG R01196

19. 2-oxoglutarate:ferredoxin oxidoreductase (decarboxylating) (MNXR3972_i), EC 1.2.7.3
   2 H(+) + CO(2) + 2 reduced ferredoxin + succinyl-CoA(5-) ⇌ CoA + 2 oxidized ferredoxin + 2-oxoglutarate  (intracellular)
   Genes: LHK_00131 or LHK_01492 or LHK_02413 or LHK_02415 or LHK_02416
   KEGG R01197

20. ATP:pyruvate,water phosphotransferase (MNXR4414_i), EC 2.7.9.2
   H2O + pyruvate + ATP ⇌ 2 H(+) + AMP + phosphoenolpyruvate + phosphate  (intracellular)
   Genes: LHK_02665 or MetaCyc_GHO5_2710_MONOMER
   KEGG R00199

21. Pyruvate:carbon-dioxide ligase (ADP-forming) (MNXR4112_i), EC 6.4.1.1
   pyruvate + ATP + bicarbonate ⇌ H(+) + oxaloacetate + ADP + phosphate  (intracellular)
   Genes: MetaCyc_GHO5_608_MONOMER
   KEGG R00344

22. acetyl-CoA:oxaloacetate C-acetyltransferase [(pro-S)-carboxymethyl-forming, ADP-phosphorylating] (MNXR389_i), EC 2.3.3.8, 4.1.3.6
   CoA + citrate + ATP ⇌ acetyl-CoA(4-) + oxaloacetate + ADP + phosphate  (intracellular)
   Genes: LHK_02417
   KEGG R00352

23. Acetate:CoA ligase (AMP-forming) (MNXR453_i), EC 6.2.1.1
   diphosphate(3-) + AMP + acetyl-CoA(4-) ⇌ CoA + acetate + ATP  (intracellular)
   Genes: LHK_01225 or MetaCyc_GHO5_369_MONOMER or MetaCyc_GHO5_209_MONOMER or MetaCyc_GHO5_1256_MONOMER or MetaCyc_GHO5_2089_MONOMER
   KEGG R00235

24. ATP:acetate phosphotransferase (MNXR390_i), EC 2.7.2.1, 2.7.2.15
   acetyl phosphate(2-) + ADP ⇌ acetate + ATP  (intracellular)
   Genes: LHK_02453 or MetaCyc_GHO5_2488_MONOMER
   KEGG R00315

25. Acetyl-CoA:acetyl-CoA C-acetyltransferase (MNXR341_i), EC 2.3.1.16, 2.3.1.9
   CoA + acetoacetyl-CoA(4-) ⇌ 2 acetyl-CoA(4-)  (intracellular)
   Genes: LHK_00206 or LHK_00988 or LHK_01112
   KEGG R00238

26. acetyl-CoA:phosphate acetyltransferase (MNXR4502_i), EC 2.3.1.8
   CoA + acetyl phosphate(2-) ⇌ acetyl-CoA(4-) + phosphate  (intracellular)
   Genes: LHK_02452 or MetaCyc_GHO5_2487_MONOMER
   KEGG R00230

27. Acetyl-CoA:carbon-dioxide ligase (ADP-forming) (MNXR358_i), EC 6.4.1.2
   H(+) + malonyl-CoA(5-) + ADP + phosphate ⇌ acetyl-CoA(4-) + ATP + bicarbonate  (intracellular)
   Genes: LHK_00599 or LHK_00600 or LHK_00855 or LHK_01253
   KEGG R00742

28. citrate hydro-lyase (cis-aconitate-forming) (MNXR443_i), EC 4.2.1.3, 4.2.1.4
   H2O + cis-aconitate(3-) ⇌ citrate  (intracellular)
   Genes: LHK_02151 or LHK_02153 or LHK_02309 or MetaCyc_GHO5_2339_MONOMER or MetaCyc_GHO5_2181_MONOMER or MetaCyc_GHO5_2183_MONOMER
   KEGG R01325